Pathway: Propanoate metabolism - Escherichia coli JJ1886
KEGG pathway ecoj00640
Organism: Escherichia coli JJ1886 (Prokaryotes > Bacteria > Enterobacteria > Escherichia)
The steps and any description are KEGG's general ones. This genome's genes are matched to them by orthology.
Class: Metabolism > Carbohydrate metabolism

Reactions
Propenoyl-CoA <=> 3-Hydroxypropionyl-CoA. 3-Hydroxypropionyl-CoA <=> Propenoyl-CoA + H2O (R03045, EC 4.2.1.17). Catalysed by 3-hydroxyacyl-CoA dehydrogenase / enoyl-CoA hydratase / 3-hydroxybutyryl-CoA epimerase: fadJ (P423_13035); 3-hydroxyacyl-CoA dehydrogenase / enoyl-CoA hydratase / 3-hydroxybutyryl-CoA epimerase / enoyl-CoA isomerase: fadB (P423_21370).
(R)-Methylmalonyl-CoA <=> Succinyl-CoA (R00833, EC 5.4.99.2). Catalysed by methylmalonyl-CoA mutase: P423_15995.
Oxaloacetate + Propanoyl-CoA <=> 2-Methylcitrate. 2-Methylcitrate + CoA <=> Propanoyl-CoA + Oxaloacetate + H2O (R00931, EC 2.3.3.5). Catalysed by 2-methylcitrate synthase: P423_01775.
2-Methylcitrate => (Z)-But-2-ene-1,2,3-tricarboxylate. 2-Methylcitrate <=> (Z)-But-2-ene-1,2,3-tricarboxylate + H2O (R04424, EC 4.2.1.79). Catalysed by 2-methylcitrate dehydratase: prpD (P423_01780).
(Z)-But-2-ene-1,2,3-tricarboxylate <=> (2S,3R)-3-Hydroxybutane-1,2,3-tricarboxylate. (2S,3R)-3-Hydroxybutane-1,2,3-tricarboxylate <=> (Z)-But-2-ene-1,2,3-tricarboxylate + H2O (R04425, EC 4.2.1.99). Catalysed by aconitate hydratase 2 / 2-methylisocitrate dehydratase: P423_00635.
(2S,3R)-3-Hydroxybutane-1,2,3-tricarboxylate <=> Succinate. (2S,3R)-3-Hydroxybutane-1,2,3-tricarboxylate <=> Pyruvate + Succinate (R00409, EC 4.1.3.30). Catalysed by methylisocitrate lyase: prpB (P423_01770).
Propanoyl-CoA <=> Propionyladenylate. Propionyladenylate + CoA <=> AMP + Propanoyl-CoA (R00926, EC 6.2.1.1, 6.2.1.17). Catalysed by acetyl-CoA synthetase: P423_22640; propionyl-CoA synthetase: prpE (P423_01785).
Propionyladenylate <=> Propanoate. ATP + Propanoate <=> Diphosphate + Propionyladenylate (R01354, EC 6.2.1.1, 6.2.1.17). Catalysed by acetyl-CoA synthetase: P423_22640; propionyl-CoA synthetase: prpE.
Propanoyl phosphate <=> Propanoyl-CoA. Propanoyl-CoA + Orthophosphate <=> Propanoyl phosphate + CoA (R00921, EC 2.3.1.8). Catalysed by phosphate acetyltransferase: P423_12825.
2-Oxobutanoate <=> Propanoyl-CoA. 2-Oxobutanoate + CoA <=> Propanoyl-CoA + Formate (R06987, EC 2.3.1.54). Catalysed by formate C-acetyltransferase: P423_17565, P423_04735.
Enzyme N6-(dihydrolipoyl)lysine => Enzyme N6-(lipoyl)lysine. Enzyme N6-(dihydrolipoyl)lysine + NAD+ <=> Enzyme N6-(lipoyl)lysine + NADH + H+ (R07618, EC 1.8.1.4). Catalysed by dihydrolipoyl dehydrogenase: P423_00625, P423_22525.
Propanoate <=> Propanoyl-CoA. Acetyl-CoA + Propanoate <=> Acetate + Propanoyl-CoA (R00928, EC 2.8.3.1). Catalysed by propionate CoA-transferase: P423_22480, P423_23425.
Propanoate <=> Propanoyl phosphate. ATP + Propanoate <=> ADP + Propanoyl phosphate (R01353, EC 2.7.2.1, 2.7.2.15). Catalysed by acetate kinase: P423_12820; propionate kinase: P423_17570.
Propenoyl-CoA => Propanoyl-CoA. Propanoyl-CoA + NADP+ <=> Propenoyl-CoA + NADPH + H+ (R00919, EC 1.3.1.-). Catalysed by acrylyl-CoA reductase (NADPH): P423_18190.
beta-Alanine <=> 3-Oxopropanoate. beta-Alanine + 2-Oxoglutarate <=> 3-Oxopropanoate + L-Glutamate (R00908, EC 2.6.1.19). Catalysed by 4-aminobutyrate aminotransferase / (S)-3-amino-2-methylpropionate transaminase / 5-aminovalerate transaminase: P423_14585.
Acetyl-CoA => Malonyl-CoA. ATP + Acetyl-CoA + HCO3- <=> ADP + Orthophosphate + Malonyl-CoA (R00742, EC 6.4.1.2). Catalysed by acetyl-CoA carboxylase, biotin carboxylase subunit: P423_18210; acetyl-CoA carboxylase carboxyl transferase subunit alpha: P423_00985; acetyl-CoA carboxylase carboxyl transferase subunit beta: P423_12915; acetyl-CoA carboxylase biotin carboxyl carrier protein: P423_18205.
Succinate <=> Succinyl-CoA. ATP + Succinate + CoA <=> ADP + Orthophosphate + Succinyl-CoA (R00405, EC 6.2.1.5). Catalysed by succinyl-CoA synthetase alpha subunit: P423_03585, P423_22535; succinyl-CoA synthetase beta subunit: sucC (P423_03580), sucC (P423_22530).
2-Hydroxybutanoic acid <=> 2-Oxobutanoate. 2-Hydroxybutanoic acid + NAD+ <=> 2-Oxobutanoate + NADH + H+ (R01000, EC 1.1.1.27). Catalysed by L-lactate dehydrogenase: P423_22545.
Glycerone phosphate => Methylglyoxal. Glycerone phosphate <=> Methylglyoxal + Orthophosphate (R01016, EC 4.2.3.3). Catalysed by methylglyoxal synthase: mgsA (P423_05295).
Methylglyoxal => Hydroxyacetone. Methylglyoxal + NADPH + H+ <=> Hydroxyacetone + NADP+ (R02528, EC 1.1.1.-). Catalysed by NADP-dependent alcohol dehydrogenase: P423_16985.
Hydroxyacetone => Propane-1,2-diol. Propane-1,2-diol + NAD+ <=> Hydroxyacetone + NADH + H+ (R10717, EC 1.1.1.6). Catalysed by glycerol dehydrogenase: gldA (P423_21890).
Propane-1,2-diol <=> (S)-Lactaldehyde. Propane-1,2-diol + NAD+ <=> (S)-Lactaldehyde + NADH + H+ (R02257, EC 1.1.1.77). Catalysed by lactaldehyde reductase: P423_15305.
Methylglyoxal => Hydroxyacetone. Methylglyoxal + NADH + H+ <=> Hydroxyacetone + NAD+ (R10718, EC 1.1.1.-). Catalysed by methylglyoxal reductase: P423_09425.
(S)-Lactaldehyde <=> Methylglyoxal. (S)-Lactaldehyde + NAD+ <=> Methylglyoxal + NADH + H+ (R10715, EC 1.1.1.6). Catalysed by glycerol dehydrogenase: gldA.
(S)-Lactate <=> Lactoyl-CoA. Lactoyl-CoA + Propanoate <=> (S)-Lactate + Propanoyl-CoA (R01449, EC 2.8.3.1). Catalysed by propionate CoA-transferase: P423_22480, P423_23425.

Modules complete in this genome
Methylcitrate cycle (M00982)
